A KEGG organism pathway
Organism: Dickeya fangzhongdai DSM 101947 (Prokaryotes > Bacteria > Enterobacteria > Dickeya)
Projected from a reference pathway through KEGG orthologs, so not all of it need apply to this organism.

## Reaction sequence 1
(1) Acetyl-[acyl-carrier protein] + Malonyl-[acyl-carrier protein] => Acetoacetyl-[acp]. Acetyl-[acyl-carrier protein] + Malonyl-[acyl-carrier protein] <=> Acetoacetyl-[acp] + CO2 + Acyl-carrier protein (R04355, EC 2.3.1.179, 2.3.1.41). Catalysed by 3-oxoacyl-[acyl-carrier-protein] synthase I: CVE23_14915; 3-oxoacyl-[acyl-carrier-protein] synthase II: fabF (CVE23_13855).
(2) Acetoacetyl-[acp] => (3R)-3-Hydroxybutanoyl-[acyl-carrier protein]. (3R)-3-Hydroxybutanoyl-[acyl-carrier protein] + NADP+ <=> Acetoacetyl-[acp] + NADPH + H+ (R04533, EC 1.1.1.100). Catalysed by 3-oxoacyl-[acyl-carrier protein] reductase: CVE23_07285, CVE23_07710, CVE23_13865.
(3) (3R)-3-Hydroxybutanoyl-[acyl-carrier protein] => But-2-enoyl-[acyl-carrier protein]. (3R)-3-Hydroxybutanoyl-[acyl-carrier protein] <=> But-2-enoyl-[acyl-carrier protein] + H2O (R04428, EC 4.2.1.59). Catalysed by 3-hydroxyacyl-[acyl-carrier protein] dehydratase / trans-2-decenoyl-[acyl-carrier protein] isomerase: CVE23_14005; 3-hydroxyacyl-[acyl-carrier-protein] dehydratase: fabZ (CVE23_05435).
(4) But-2-enoyl-[acyl-carrier protein] => Butyryl-[acp]. Butyryl-[acp] + NAD+ <=> But-2-enoyl-[acyl-carrier protein] + NADH + H+ (R04429, EC 1.3.1.9). Catalysed by enoyl-[acyl-carrier protein] reductase I: CVE23_13125; enoyl-[acyl-carrier protein] reductase / trans-2-enoyl-CoA reductase (NAD+): CVE23_16190. Alternatively: Butyryl-[acp] + NADP+ <=> But-2-enoyl-[acyl-carrier protein] + NADPH + H+ (R04430, EC 1.3.1.10). Catalysed by enoyl-[acyl-carrier protein] reductase I: CVE23_13125.
(5) Butyryl-[acp] + Malonyl-[acyl-carrier protein] => 3-Oxohexanoyl-[acp]. Butyryl-[acp] + Malonyl-[acyl-carrier protein] <=> 3-Oxohexanoyl-[acp] + CO2 + Acyl-carrier protein (R04952, EC 2.3.1.179, 2.3.1.41). Catalysed by 3-oxoacyl-[acyl-carrier-protein] synthase I: CVE23_14915; 3-oxoacyl-[acyl-carrier-protein] synthase II: fabF.
(6) 3-Oxohexanoyl-[acp] => (3R)-3-Hydroxyhexanoyl-[acyl-carrier protein]. (3R)-3-Hydroxyhexanoyl-[acyl-carrier protein] + NADP+ <=> 3-Oxohexanoyl-[acp] + NADPH + H+ (R04953, EC 1.1.1.100). Catalysed by 3-oxoacyl-[acyl-carrier protein] reductase: CVE23_07285, CVE23_07710, CVE23_13865.
(7) (3R)-3-Hydroxyhexanoyl-[acyl-carrier protein] => trans-Hex-2-enoyl-[acp]. (3R)-3-Hydroxyhexanoyl-[acyl-carrier protein] <=> trans-Hex-2-enoyl-[acp] + H2O (R04954, EC 4.2.1.59). Catalysed by 3-hydroxyacyl-[acyl-carrier protein] dehydratase / trans-2-decenoyl-[acyl-carrier protein] isomerase: CVE23_14005; 3-hydroxyacyl-[acyl-carrier-protein] dehydratase: fabZ.
(8) trans-Hex-2-enoyl-[acp] => Hexanoyl-[acp]. Hexanoyl-[acp] + NAD+ <=> trans-Hex-2-enoyl-[acp] + NADH + H+ (R04955, EC 1.3.1.9). Catalysed by enoyl-[acyl-carrier protein] reductase I: CVE23_13125; enoyl-[acyl-carrier protein] reductase / trans-2-enoyl-CoA reductase (NAD+): CVE23_16190. Alternatively: Hexanoyl-[acp] + NADP+ <=> trans-Hex-2-enoyl-[acp] + NADPH + H+ (R04956, EC 1.3.1.10). Catalysed by enoyl-[acyl-carrier protein] reductase I: CVE23_13125.
(9) Hexanoyl-[acp] + Malonyl-[acyl-carrier protein] => 3-Oxooctanoyl-[acp]. Hexanoyl-[acp] + Malonyl-[acyl-carrier protein] <=> 3-Oxooctanoyl-[acp] + CO2 + Acyl-carrier protein (R04957, EC 2.3.1.179, 2.3.1.41). Catalysed by 3-oxoacyl-[acyl-carrier-protein] synthase I: CVE23_14915; 3-oxoacyl-[acyl-carrier-protein] synthase II: fabF.
(10) 3-Oxooctanoyl-[acp] => (3R)-3-Hydroxyoctanoyl-[acyl-carrier protein]. (3R)-3-Hydroxyoctanoyl-[acyl-carrier protein] + NADP+ <=> 3-Oxooctanoyl-[acp] + NADPH + H+ (R04536, EC 1.1.1.100). Catalysed by 3-oxoacyl-[acyl-carrier protein] reductase: CVE23_07285, CVE23_07710, CVE23_13865.
(11) (3R)-3-Hydroxyoctanoyl-[acyl-carrier protein] => trans-Oct-2-enoyl-[acp]. (3R)-3-Hydroxyoctanoyl-[acyl-carrier protein] <=> trans-Oct-2-enoyl-[acp] + H2O (R04537, EC 4.2.1.59). Catalysed by 3-hydroxyacyl-[acyl-carrier protein] dehydratase / trans-2-decenoyl-[acyl-carrier protein] isomerase: CVE23_14005; 3-hydroxyacyl-[acyl-carrier-protein] dehydratase: fabZ.
(12) trans-Oct-2-enoyl-[acp] => Octanoyl-[acp]. Octanoyl-[acp] + NAD+ <=> trans-Oct-2-enoyl-[acp] + NADH + H+ (R04958, EC 1.3.1.9). Catalysed by enoyl-[acyl-carrier protein] reductase I: CVE23_13125; enoyl-[acyl-carrier protein] reductase / trans-2-enoyl-CoA reductase (NAD+): CVE23_16190. Alternatively: Octanoyl-[acp] + NADP+ <=> trans-Oct-2-enoyl-[acp] + NADPH + H+ (R04959, EC 1.3.1.10). Catalysed by enoyl-[acyl-carrier protein] reductase I: CVE23_13125.
(13) Octanoyl-[acp] + Malonyl-[acyl-carrier protein] => 3-Oxodecanoyl-[acp]. Octanoyl-[acp] + Malonyl-[acyl-carrier protein] <=> 3-Oxodecanoyl-[acp] + CO2 + Acyl-carrier protein (R04960, EC 2.3.1.179, 2.3.1.41). Catalysed by 3-oxoacyl-[acyl-carrier-protein] synthase I: CVE23_14915; 3-oxoacyl-[acyl-carrier-protein] synthase II: fabF.
(14) 3-Oxodecanoyl-[acp] => (3R)-3-Hydroxydecanoyl-[acyl-carrier protein]. (3R)-3-Hydroxydecanoyl-[acyl-carrier protein] + NADP+ <=> 3-Oxodecanoyl-[acp] + NADPH (R04534, EC 1.1.1.100). Catalysed by 3-oxoacyl-[acyl-carrier protein] reductase: CVE23_07285, CVE23_07710, CVE23_13865.
(15) (3R)-3-Hydroxydecanoyl-[acyl-carrier protein] => trans-Dec-2-enoyl-[acp]. (3R)-3-Hydroxydecanoyl-[acyl-carrier protein] <=> trans-Dec-2-enoyl-[acp] + H2O (R04535, EC 4.2.1.59). Catalysed by 3-hydroxyacyl-[acyl-carrier protein] dehydratase / trans-2-decenoyl-[acyl-carrier protein] isomerase: CVE23_14005; 3-hydroxyacyl-[acyl-carrier-protein] dehydratase: fabZ.
(16) trans-Dec-2-enoyl-[acp] => Decanoyl-[acp]. Decanoyl-[acp] + NAD+ <=> trans-Dec-2-enoyl-[acp] + NADH + H+ (R04961, EC 1.3.1.9). Catalysed by enoyl-[acyl-carrier protein] reductase I: CVE23_13125; enoyl-[acyl-carrier protein] reductase / trans-2-enoyl-CoA reductase (NAD+): CVE23_16190. Alternatively: Decanoyl-[acp] + NADP+ <=> trans-Dec-2-enoyl-[acp] + NADPH + H+ (R04962, EC 1.3.1.10). Catalysed by enoyl-[acyl-carrier protein] reductase I: CVE23_13125.
(17) Decanoyl-[acp] + Malonyl-[acyl-carrier protein] => 3-Oxododecanoyl-[acp]. Decanoyl-[acp] + Malonyl-[acyl-carrier protein] <=> 3-Oxododecanoyl-[acp] + CO2 + Acyl-carrier protein (R04963, EC 2.3.1.179, 2.3.1.41). Catalysed by 3-oxoacyl-[acyl-carrier-protein] synthase I: CVE23_14915; 3-oxoacyl-[acyl-carrier-protein] synthase II: fabF.
(18) 3-Oxododecanoyl-[acp] => (3R)-3-Hydroxydodecanoyl-[acyl-carrier protein]. (3R)-3-Hydroxydodecanoyl-[acyl-carrier protein] + NADP+ <=> 3-Oxododecanoyl-[acp] + NADPH + H+ (R04964, EC 1.1.1.100). Catalysed by 3-oxoacyl-[acyl-carrier protein] reductase: CVE23_07285, CVE23_07710, CVE23_13865.
(19) (3R)-3-Hydroxydodecanoyl-[acyl-carrier protein] => trans-Dodec-2-enoyl-[acp]. (3R)-3-Hydroxydodecanoyl-[acyl-carrier protein] <=> trans-Dodec-2-enoyl-[acp] + H2O (R04965, EC 4.2.1.59). Catalysed by 3-hydroxyacyl-[acyl-carrier protein] dehydratase / trans-2-decenoyl-[acyl-carrier protein] isomerase: CVE23_14005; 3-hydroxyacyl-[acyl-carrier-protein] dehydratase: fabZ.
(20) trans-Dodec-2-enoyl-[acp] => Dodecanoyl-[acyl-carrier protein]. Dodecanoyl-[acyl-carrier protein] + NAD+ <=> trans-Dodec-2-enoyl-[acp] + NADH + H+ (R04724, EC 1.3.1.9). Catalysed by enoyl-[acyl-carrier protein] reductase I: CVE23_13125; enoyl-[acyl-carrier protein] reductase / trans-2-enoyl-CoA reductase (NAD+): CVE23_16190. Alternatively: Dodecanoyl-[acyl-carrier protein] + NADP+ <=> trans-Dodec-2-enoyl-[acp] + NADPH + H+ (R04725, EC 1.3.1.10). Catalysed by enoyl-[acyl-carrier protein] reductase I: CVE23_13125.
(21) Dodecanoyl-[acyl-carrier protein] + Malonyl-[acyl-carrier protein] => 3-Oxotetradecanoyl-[acp]. Dodecanoyl-[acyl-carrier protein] + Malonyl-[acyl-carrier protein] <=> 3-Oxotetradecanoyl-[acp] + CO2 + Acyl-carrier protein (R04726, EC 2.3.1.179, 2.3.1.41). Catalysed by 3-oxoacyl-[acyl-carrier-protein] synthase I: CVE23_14915; 3-oxoacyl-[acyl-carrier-protein] synthase II: fabF.
(22) 3-Oxotetradecanoyl-[acp] => (3R)-3-Hydroxytetradecanoyl-[acyl-carrier protein]. (3R)-3-Hydroxytetradecanoyl-[acyl-carrier protein] + NADP+ <=> 3-Oxotetradecanoyl-[acp] + NADPH + H+ (R04566, EC 1.1.1.100). Catalysed by 3-oxoacyl-[acyl-carrier protein] reductase: CVE23_07285, CVE23_07710, CVE23_13865.
(23) (3R)-3-Hydroxytetradecanoyl-[acyl-carrier protein] => trans-Tetradec-2-enoyl-[acp]. (3R)-3-Hydroxytetradecanoyl-[acyl-carrier protein] <=> trans-Tetradec-2-enoyl-[acp] + H2O (R04568, EC 4.2.1.59). Catalysed by 3-hydroxyacyl-[acyl-carrier protein] dehydratase / trans-2-decenoyl-[acyl-carrier protein] isomerase: CVE23_14005; 3-hydroxyacyl-[acyl-carrier-protein] dehydratase: fabZ.
(24) trans-Tetradec-2-enoyl-[acp] => Tetradecanoyl-[acp]. Tetradecanoyl-[acp] + NAD+ <=> trans-Tetradec-2-enoyl-[acp] + NADH + H+ (R04966, EC 1.3.1.9). Catalysed by enoyl-[acyl-carrier protein] reductase I: CVE23_13125; enoyl-[acyl-carrier protein] reductase / trans-2-enoyl-CoA reductase (NAD+): CVE23_16190. Alternatively: Tetradecanoyl-[acp] + NADP+ <=> trans-Tetradec-2-enoyl-[acp] + NADPH + H+ (R04967, EC 1.3.1.10). Catalysed by enoyl-[acyl-carrier protein] reductase I: CVE23_13125.
(25) Tetradecanoyl-[acp] + Malonyl-[acyl-carrier protein] => 3-Oxohexadecanoyl-[acp]. Tetradecanoyl-[acp] + Malonyl-[acyl-carrier protein] <=> 3-Oxohexadecanoyl-[acp] + CO2 + Acyl-carrier protein (R04968, EC 2.3.1.179, 2.3.1.41). Catalysed by 3-oxoacyl-[acyl-carrier-protein] synthase I: CVE23_14915; 3-oxoacyl-[acyl-carrier-protein] synthase II: fabF.
(26) 3-Oxohexadecanoyl-[acp] => (3R)-3-Hydroxypalmitoyl-[acyl-carrier protein]. (3R)-3-Hydroxypalmitoyl-[acyl-carrier protein] + NADP+ <=> 3-Oxohexadecanoyl-[acp] + NADPH + H+ (R04543, EC 1.1.1.100). Catalysed by 3-oxoacyl-[acyl-carrier protein] reductase: CVE23_07285, CVE23_07710, CVE23_13865.
(27) (3R)-3-Hydroxypalmitoyl-[acyl-carrier protein] => trans-Hexadec-2-enoyl-[acp]. (3R)-3-Hydroxypalmitoyl-[acyl-carrier protein] <=> trans-Hexadec-2-enoyl-[acp] + H2O (R04544, EC 4.2.1.59). Catalysed by 3-hydroxyacyl-[acyl-carrier protein] dehydratase / trans-2-decenoyl-[acyl-carrier protein] isomerase: CVE23_14005; 3-hydroxyacyl-[acyl-carrier-protein] dehydratase: fabZ.
(28) trans-Hexadec-2-enoyl-[acp] => Hexadecanoyl-[acp]. Hexadecanoyl-[acp] + NAD+ <=> trans-Hexadec-2-enoyl-[acp] + NADH + H+ (R04969, EC 1.3.1.9). Catalysed by enoyl-[acyl-carrier protein] reductase I: CVE23_13125; enoyl-[acyl-carrier protein] reductase / trans-2-enoyl-CoA reductase (NAD+): CVE23_16190. Alternatively: Hexadecanoyl-[acp] + NADP+ <=> trans-Hexadec-2-enoyl-[acp] + NADPH + H+ (R04970, EC 1.3.1.10). Catalysed by enoyl-[acyl-carrier protein] reductase I: CVE23_13125.

## Reaction sequence 2 (genes listed for only part of it)
(1) Palmitoyl-CoA => trans-Hexadec-2-enoyl-CoA. Palmitoyl-CoA + FAD <=> trans-Hexadec-2-enoyl-CoA + FADH2 (R01279, EC 1.3.99.-). Catalysed by acyl-CoA dehydrogenase: fadE (CVE23_17345).
(2) trans-Hexadec-2-enoyl-CoA <=> (S)-3-Hydroxyhexadecanoyl-CoA. (S)-3-Hydroxyhexadecanoyl-CoA <=> trans-Hexadec-2-enoyl-CoA + H2O (R04738, EC 4.2.1.17). Catalysed by 3-hydroxyacyl-CoA dehydrogenase / enoyl-CoA hydratase / 3-hydroxybutyryl-CoA epimerase: CVE23_15005; 3-hydroxyacyl-CoA dehydrogenase / enoyl-CoA hydratase / 3-hydroxybutyryl-CoA epimerase / enoyl-CoA isomerase: CVE23_01060.
(3) (S)-3-Hydroxyhexadecanoyl-CoA <=> 3-Oxopalmitoyl-CoA. (S)-3-Hydroxyhexadecanoyl-CoA + NAD+ <=> 3-Oxopalmitoyl-CoA + NADH + H+ (R04737, EC 1.1.1.35). Catalysed by 3-hydroxyacyl-CoA dehydrogenase / enoyl-CoA hydratase / 3-hydroxybutyryl-CoA epimerase: CVE23_15005; 3-hydroxyacyl-CoA dehydrogenase / enoyl-CoA hydratase / 3-hydroxybutyryl-CoA epimerase / enoyl-CoA isomerase: CVE23_01060.
(4) 3-Oxopalmitoyl-CoA <=> Tetradecanoyl-CoA + Acetyl-CoA. Tetradecanoyl-CoA + Acetyl-CoA <=> CoA + 3-Oxopalmitoyl-CoA (R03991, EC 2.3.1.16). Catalysed by acetyl-CoA acyltransferase: CVE23_01055, CVE23_15010.
(5) Tetradecanoyl-CoA => trans-Tetradec-2-enoyl-CoA. Tetradecanoyl-CoA + FAD <=> trans-Tetradec-2-enoyl-CoA + FADH2 (R03990, EC 1.3.99.-). Catalysed by acyl-CoA dehydrogenase: fadE.
(6) trans-Tetradec-2-enoyl-CoA <=> (S)-3-Hydroxytetradecanoyl-CoA. (S)-3-Hydroxytetradecanoyl-CoA <=> trans-Tetradec-2-enoyl-CoA + H2O (R04740, EC 4.2.1.17). Catalysed by 3-hydroxyacyl-CoA dehydrogenase / enoyl-CoA hydratase / 3-hydroxybutyryl-CoA epimerase: CVE23_15005; 3-hydroxyacyl-CoA dehydrogenase / enoyl-CoA hydratase / 3-hydroxybutyryl-CoA epimerase / enoyl-CoA isomerase: CVE23_01060.
(7) (S)-3-Hydroxytetradecanoyl-CoA <=> 3-Oxotetradecanoyl-CoA. (S)-3-Hydroxytetradecanoyl-CoA + NAD+ <=> 3-Oxotetradecanoyl-CoA + NADH (R04739, EC 1.1.1.35). Catalysed by 3-hydroxyacyl-CoA dehydrogenase / enoyl-CoA hydratase / 3-hydroxybutyryl-CoA epimerase: CVE23_15005; 3-hydroxyacyl-CoA dehydrogenase / enoyl-CoA hydratase / 3-hydroxybutyryl-CoA epimerase / enoyl-CoA isomerase: CVE23_01060.
(8) 3-Oxotetradecanoyl-CoA <=> Lauroyl-CoA + Acetyl-CoA. Lauroyl-CoA + Acetyl-CoA <=> CoA + 3-Oxotetradecanoyl-CoA (R03858, EC 2.3.1.16). Catalysed by acetyl-CoA acyltransferase: CVE23_01055, CVE23_15010.
(9) Lauroyl-CoA => 2-trans-Dodecenoyl-CoA. Lauroyl-CoA + FAD <=> 2-trans-Dodecenoyl-CoA + FADH2 (R03857, EC 1.3.99.-). Catalysed by acyl-CoA dehydrogenase: fadE.
(10) 2-trans-Dodecenoyl-CoA <=> (S)-3-Hydroxydodecanoyl-CoA. (S)-3-Hydroxydodecanoyl-CoA <=> 2-trans-Dodecenoyl-CoA + H2O (R04170, EC 4.2.1.17). Catalysed by 3-hydroxyacyl-CoA dehydrogenase / enoyl-CoA hydratase / 3-hydroxybutyryl-CoA epimerase: CVE23_15005; 3-hydroxyacyl-CoA dehydrogenase / enoyl-CoA hydratase / 3-hydroxybutyryl-CoA epimerase / enoyl-CoA isomerase: CVE23_01060.
(11) (S)-3-Hydroxydodecanoyl-CoA <=> 3-Oxododecanoyl-CoA. (S)-3-Hydroxydodecanoyl-CoA + NAD+ <=> 3-Oxododecanoyl-CoA + NADH + H+ (R04741, EC 1.1.1.35). Catalysed by 3-hydroxyacyl-CoA dehydrogenase / enoyl-CoA hydratase / 3-hydroxybutyryl-CoA epimerase: CVE23_15005; 3-hydroxyacyl-CoA dehydrogenase / enoyl-CoA hydratase / 3-hydroxybutyryl-CoA epimerase / enoyl-CoA isomerase: CVE23_01060.
(12) 3-Oxododecanoyl-CoA <=> Decanoyl-CoA + Acetyl-CoA. Decanoyl-CoA + Acetyl-CoA <=> CoA + 3-Oxododecanoyl-CoA (R04742, EC 2.3.1.16). Catalysed by acetyl-CoA acyltransferase: CVE23_01055, CVE23_15010.
(13) Decanoyl-CoA => trans-Dec-2-enoyl-CoA. Decanoyl-CoA + FAD <=> trans-Dec-2-enoyl-CoA + FADH2 (R04754, EC 1.3.99.-). Catalysed by acyl-CoA dehydrogenase: fadE.
(14) trans-Dec-2-enoyl-CoA <=> (S)-Hydroxydecanoyl-CoA. (S)-Hydroxydecanoyl-CoA <=> trans-Dec-2-enoyl-CoA + H2O (R04744, EC 4.2.1.17). Catalysed by 3-hydroxyacyl-CoA dehydrogenase / enoyl-CoA hydratase / 3-hydroxybutyryl-CoA epimerase: CVE23_15005; 3-hydroxyacyl-CoA dehydrogenase / enoyl-CoA hydratase / 3-hydroxybutyryl-CoA epimerase / enoyl-CoA isomerase: CVE23_01060.
(15) (S)-Hydroxydecanoyl-CoA <=> 3-Oxodecanoyl-CoA. Reaction R04743. No gene is listed for this step.
(16) 3-Oxodecanoyl-CoA <=> Octanoyl-CoA + Acetyl-CoA. Octanoyl-CoA + Acetyl-CoA <=> CoA + 3-Oxodecanoyl-CoA (R03778, EC 2.3.1.16). Catalysed by acetyl-CoA acyltransferase: CVE23_01055, CVE23_15010.
(17) Octanoyl-CoA => trans-Oct-2-enoyl-CoA. Octanoyl-CoA + FAD <=> trans-Oct-2-enoyl-CoA + FADH2 (R03777, EC 1.3.99.-). Catalysed by acyl-CoA dehydrogenase: fadE.
(18) trans-Oct-2-enoyl-CoA <=> (S)-3-Hydroxyoctanoyl-CoA. (S)-3-Hydroxyoctanoyl-CoA <=> trans-Oct-2-enoyl-CoA + H2O (R04746, EC 4.2.1.17). Catalysed by 3-hydroxyacyl-CoA dehydrogenase / enoyl-CoA hydratase / 3-hydroxybutyryl-CoA epimerase: CVE23_15005; 3-hydroxyacyl-CoA dehydrogenase / enoyl-CoA hydratase / 3-hydroxybutyryl-CoA epimerase / enoyl-CoA isomerase: CVE23_01060.
(19) (S)-3-Hydroxyoctanoyl-CoA <=> 3-Oxooctanoyl-CoA. (S)-3-Hydroxyoctanoyl-CoA + NAD+ <=> 3-Oxooctanoyl-CoA + NADH + H+ (R04745, EC 1.1.1.35). Catalysed by 3-hydroxyacyl-CoA dehydrogenase / enoyl-CoA hydratase / 3-hydroxybutyryl-CoA epimerase: CVE23_15005; 3-hydroxyacyl-CoA dehydrogenase / enoyl-CoA hydratase / 3-hydroxybutyryl-CoA epimerase / enoyl-CoA isomerase: CVE23_01060.
(20) 3-Oxooctanoyl-CoA <=> Hexanoyl-CoA + Acetyl-CoA. Hexanoyl-CoA + Acetyl-CoA <=> CoA + 3-Oxooctanoyl-CoA (R04747, EC 2.3.1.16). Catalysed by acetyl-CoA acyltransferase: CVE23_01055, CVE23_15010.
(21) Hexanoyl-CoA => trans-Hex-2-enoyl-CoA. Hexanoyl-CoA + FAD <=> trans-Hex-2-enoyl-CoA + FADH2 (R04751, EC 1.3.99.-). Catalysed by acyl-CoA dehydrogenase: fadE.
(22) trans-Hex-2-enoyl-CoA <=> (S)-Hydroxyhexanoyl-CoA. (S)-Hydroxyhexanoyl-CoA <=> trans-Hex-2-enoyl-CoA + H2O (R04749, EC 4.2.1.17). Catalysed by 3-hydroxyacyl-CoA dehydrogenase / enoyl-CoA hydratase / 3-hydroxybutyryl-CoA epimerase: CVE23_15005; 3-hydroxyacyl-CoA dehydrogenase / enoyl-CoA hydratase / 3-hydroxybutyryl-CoA epimerase / enoyl-CoA isomerase: CVE23_01060.
(23) (S)-Hydroxyhexanoyl-CoA <=> 3-Oxohexanoyl-CoA. (S)-Hydroxyhexanoyl-CoA + NAD+ <=> 3-Oxohexanoyl-CoA + NADH + H+ (R04748, EC 1.1.1.35). Catalysed by 3-hydroxyacyl-CoA dehydrogenase / enoyl-CoA hydratase / 3-hydroxybutyryl-CoA epimerase: CVE23_15005; 3-hydroxyacyl-CoA dehydrogenase / enoyl-CoA hydratase / 3-hydroxybutyryl-CoA epimerase / enoyl-CoA isomerase: CVE23_01060.
(24) 3-Oxohexanoyl-CoA <=> Butanoyl-CoA + Acetyl-CoA. Acetyl-CoA + Butanoyl-CoA <=> CoA + 3-Oxohexanoyl-CoA (R01177, EC 2.3.1.16). Catalysed by acetyl-CoA acyltransferase: CVE23_01055, CVE23_15010.
(25) Butanoyl-CoA <=> Crotonoyl-CoA. Butanoyl-CoA + FAD <=> FADH2 + Crotonoyl-CoA (R01175, EC 1.3.99.-). Catalysed by acyl-CoA dehydrogenase: fadE.
(26) Crotonoyl-CoA <=> (S)-3-Hydroxybutanoyl-CoA. (S)-3-Hydroxybutanoyl-CoA <=> Crotonoyl-CoA + H2O (R03026, EC 4.2.1.17). Catalysed by 3-hydroxyacyl-CoA dehydrogenase / enoyl-CoA hydratase / 3-hydroxybutyryl-CoA epimerase: CVE23_15005; 3-hydroxyacyl-CoA dehydrogenase / enoyl-CoA hydratase / 3-hydroxybutyryl-CoA epimerase / enoyl-CoA isomerase: CVE23_01060.
(27) (S)-3-Hydroxybutanoyl-CoA <=> Acetoacetyl-CoA. (S)-3-Hydroxybutanoyl-CoA + NAD+ <=> Acetoacetyl-CoA + NADH + H+ (R01975, EC 1.1.1.35). Catalysed by 3-hydroxyacyl-CoA dehydrogenase / enoyl-CoA hydratase / 3-hydroxybutyryl-CoA epimerase: CVE23_15005; 3-hydroxyacyl-CoA dehydrogenase / enoyl-CoA hydratase / 3-hydroxybutyryl-CoA epimerase / enoyl-CoA isomerase: CVE23_01060.
(28) Acetoacetyl-CoA <=> Acetyl-CoA. 2 Acetyl-CoA <=> CoA + Acetoacetyl-CoA (R00238, EC 2.3.1.16). Catalysed by acetyl-CoA acyltransferase: CVE23_01055, CVE23_15010.

## Reaction sequence 3 (genes listed for only part of it)
(1) Acetyl-CoA => Malonyl-CoA. ATP + Acetyl-CoA + HCO3- <=> ADP + Orthophosphate + Malonyl-CoA (R00742, EC 6.4.1.2). Catalysed by acetyl-CoA carboxylase, biotin carboxylase subunit: accC (CVE23_01440), CVE23_09350; acetyl-CoA carboxylase carboxyl transferase subunit alpha: CVE23_05460; acetyl-CoA carboxylase carboxyl transferase subunit beta: CVE23_14880; acetyl-CoA carboxylase biotin carboxyl carrier protein: CVE23_01445, CVE23_09345.
(2) Malonyl-CoA => Malonyl-[acyl-carrier protein]. Malonyl-CoA + Acyl-carrier protein <=> CoA + Malonyl-[acyl-carrier protein] (R01626, EC 2.3.1.39). Catalysed by [acyl-carrier-protein] S-malonyltransferase: fabD (CVE23_13870).
(3) From the substrate of step 1: Acetyl-CoA => Acetyl-[acyl-carrier protein]. Reaction R01624. No gene is listed for this step.
(4) Acetyl-[acyl-carrier protein] + Malonyl-[acyl-carrier protein] => Acetoacetyl-[acp]. Reaction R04355 (CVE23_14915, fabF), as in step 1 of reaction sequence 1.
Alternative to steps 3-4: Acetyl-CoA + Malonyl-[acyl-carrier protein] => Acetoacetyl-[acp]. Acetyl-CoA + Malonyl-[acyl-carrier protein] <=> Acetoacetyl-[acp] + CoA + CO2 (R10707, EC 2.3.1.180). Catalysed by 3-oxoacyl-[acyl-carrier-protein] synthase III: CVE23_00530, CVE23_00545, CVE23_09670, CVE23_13875.

## Further reactions
Hexadecanoic acid => Palmitoyl-CoA. ATP + Hexadecanoic acid + CoA <=> AMP + Palmitoyl-CoA + Diphosphate (R01280, EC 6.2.1.3). Catalysed by long-chain-fatty-acid---CoA ligase: CVE23_11805, CVE23_18925.
Hexadecanoyl-[acp] => 3-Oxostearoyl-[acp]. Hexadecanoyl-[acp] + Malonyl-[acyl-carrier protein] <=> 3-Oxostearoyl-[acp] + Acyl-carrier protein + CO2 (R07762, EC 2.3.1.179, 2.3.1.41). Catalysed by 3-oxoacyl-[acyl-carrier-protein] synthase I: CVE23_14915; 3-oxoacyl-[acyl-carrier-protein] synthase II: fabF.
3-Oxostearoyl-[acp] => (3R)-3-Hydroxyoctadecanoyl-[acyl-carrier protein]. 3-Oxostearoyl-[acp] + NADPH + H+ <=> (3R)-3-Hydroxyoctadecanoyl-[acyl-carrier protein] + NADP+ (R07763, EC 1.1.1.100). Catalysed by 3-oxoacyl-[acyl-carrier protein] reductase: CVE23_07285, CVE23_07710, CVE23_13865.
(3R)-3-Hydroxyoctadecanoyl-[acyl-carrier protein] => (2E)-Octadecenoyl-[acp]. (3R)-3-Hydroxyoctadecanoyl-[acyl-carrier protein] <=> (2E)-Octadecenoyl-[acp] + H2O (R07764, EC 2.3.1.-, 4.2.1.-). Catalysed by 3-hydroxyacyl-[acyl-carrier-protein] dehydratase: fabZ.
(2E)-Octadecenoyl-[acp] => Octadecanoyl-[acyl-carrier protein]. (2E)-Octadecenoyl-[acp] + NADH + H+ <=> Octadecanoyl-[acyl-carrier protein] + NAD+ (R07765, EC 1.3.1.9). Catalysed by enoyl-[acyl-carrier protein] reductase I: CVE23_13125.

Name of this pathway: Fatty acid metabolism - Dickeya fangzhongdai DSM 101947
KEGG pathway dfn01212
Class: Pathway map

## Modules complete in this genome
beta-Oxidation, acyl-CoA synthesis (M00086)
Fatty acid biosynthesis, initiation (M00082)
Fatty acid biosynthesis, elongation (M00083)
beta-Oxidation (M00087)
